Citrate cycle (TCA cycle) in Clostridium novyi (strain NT)
Subsystem of Path2Models BMID000000141252, a genome-scale metabolic model of Clostridium novyi (strain NT). It holds 15 reactions and 27 genes.
The model assigns no subsystems; reactions are grouped by the KEGG pathway of their KEGG reaction, so a group may be only a fragment of its pathway. Arrows are two-way because the pipeline did not curate directions.

1. (S)-malate hydro-lyase (fumarate-forming), EC 4.2.1.2
   H2O + fumarate(2-) <=> (S)-malate  (intracellular)
   Genes: NT01CX_RS05840 [NT01CX_2052] or NT01CX_RS05845 [NT01CX_2053] or MetaCyc_GH98_1184_MONOMER or MetaCyc_GH98_1185_MONOMER

2. (S)-malate:NAD+ oxidoreductase, EC 1.1.1.299, 1.1.1.37, 1.1.1.38
   H(+) + NADH(2-) + oxaloacetate <=> NAD(+) + (S)-malate  (intracellular)
   Genes: MetaCyc_GH98_1803_MONOMER

3. Isocitrate:NAD+ oxidoreductase (decarboxylating), EC 1.1.1.286, 1.1.1.41
   NAD(+) + isocitrate(3-) <=> NADH(2-) + CO(2) + 2-oxoglutarate  (intracellular)
   Genes: NT01CX_RS08375 [NT01CX_0139]

4. oxalosuccinate carboxy-lyase (2-oxoglutarate-forming), EC 1.1.1.41, 1.1.1.42, 4.1.1.-
   H(+) + oxalatosuccinate(3-) <=> CO(2) + 2-oxoglutarate  (intracellular)
   Genes: NT01CX_RS08375 [NT01CX_0139]

5. pyruvate:ferredoxin 2-oxidoreductase (CoA-acetylating), EC 1.2.7.-, 1.2.7.1
   H(+) + CO(2) + reduced ferredoxin + acetyl-CoA(4-) <=> CoA + oxidized ferredoxin + pyruvate  (intracellular)
   Genes: NT01CX_RS08400 [NT01CX_0144] or NT01CX_RS08405 [NT01CX_0145] or NT01CX_RS08410 [NT01CX_0146] or NT01CX_RS08415 [NT01CX_0147] or nifJ [NT01CX_1854] or pflB [NT01CX_0015] or NT01CX_RS09560 [NT01CX_0385] or NT01CX_RS10120 [NT01CX_0498] or dhaB1 [NT01CX_1220] or MetaCyc_GH98_986_MONOMER or MetaCyc_GH98_1712_MONOMER or MetaCyc_GH98_1713_MONOMER or MetaCyc_GH98_1714_MONOMER or MetaCyc_GH98_1715_MONOMER

6. Pyruvate:carbon-dioxide ligase (ADP-forming), EC 6.4.1.1
   pyruvate + ATP + bicarbonate <=> H(+) + oxaloacetate + ADP + phosphate  (intracellular)
   Genes: NT01CX_RS10915 [NT01CX_0659] or MetaCyc_GH98_2223_MONOMER

7. acetyl-CoA:oxaloacetate C-acetyltransferase (thioester-hydrolysing), EC 2.3.3.1, 2.3.3.3, 4.1.3.7
   H2O + acetyl-CoA(4-) + oxaloacetate <=> H(+) + CoA + citrate  (intracellular)
   Genes: NT01CX_RS08845 [NT01CX_0234] or MetaCyc_GH98_1801_MONOMER

8. citrate hydro-lyase (cis-aconitate-forming), EC 4.2.1.3, 4.2.1.4
   H2O + cis-aconitate(3-) <=> citrate  (intracellular)
   Genes: NT01CX_RS08380 [NT01CX_0140] or MetaCyc_GH98_1708_MONOMER

9. acetyl-CoA:oxaloacetate C-acetyltransferase [(pro-S)-carboxymethyl-forming, ADP-phosphorylating], EC 2.3.3.8, 4.1.3.6
   CoA + citrate + ATP <=> acetyl-CoA(4-) + oxaloacetate + ADP + phosphate  (intracellular)
   Genes: NT01CX_RS08845 [NT01CX_0234]

10. acetyl-CoA:enzyme N6-(dihydrolipoyl)lysine S-acetyltransferase, EC 2.3.1.12
   dihydrolipoylprotein + acetyl-CoA(4-) <=> CoA + [Dihydrolipoyllysine-residue acetyltransferase] S-acetyldihydrolipoyllysine  (intracellular)
   Genes: NT01CX_RS08400 [NT01CX_0144] or NT01CX_RS08405 [NT01CX_0145] or NT01CX_RS08410 [NT01CX_0146] or NT01CX_RS08415 [NT01CX_0147]

11. R03270, EC 1.2.4.1
   H(+) + [Dihydrolipoyllysine-residue acetyltransferase] S-acetyldihydrolipoyllysine + Thiamine diphosphate <=> 2-Hydroxyethyl-ThPP + Enzyme N6-(lipoyl)lysine  (intracellular)
   Genes: NT01CX_RS08400 [NT01CX_0144] or NT01CX_RS08405 [NT01CX_0145] or NT01CX_RS08410 [NT01CX_0146] or NT01CX_RS08415 [NT01CX_0147]

12. pyruvate:thiamin diphosphate acetaldehydetransferase (decarboxylating), EC 1.2.4.1, 2.2.1.6, 4.1.1.1
   H(+) + H(+) + pyruvate + Thiamine diphosphate <=> CO(2) + 2-Hydroxyethyl-ThPP  (intracellular)
   Genes: ilvB [NT01CX_2029] or NT01CX_RS08400 [NT01CX_0144] or NT01CX_RS08405 [NT01CX_0145] or NT01CX_RS08410 [NT01CX_0146] or NT01CX_RS08415 [NT01CX_0147]

13. enzyme N6-(dihydrolipoyl)lysine:NAD+ oxidoreductase, EC 1.8.1.4
   H(+) + NADH(2-) + Enzyme N6-(lipoyl)lysine <=> dihydrolipoylprotein + NAD(+)  (intracellular)
   Genes: NT01CX_RS08400 [NT01CX_0144] or NT01CX_RS08405 [NT01CX_0145] or NT01CX_RS08410 [NT01CX_0146] or NT01CX_RS08415 [NT01CX_0147]

14. isocitrate hydro-lyase (cis-aconitate-forming), EC 4.2.1.3
   H2O + cis-aconitate(3-) <=> isocitrate(3-)  (intracellular)
   Genes: NT01CX_RS08380 [NT01CX_0140]

15. Isocitrate:NADP+ oxidoreductase, EC 1.1.1.42
   H(+) + oxalatosuccinate(3-) + NADPH <=> NADP(+) + isocitrate(3-)  (intracellular)
   Genes: NT01CX_RS08375 [NT01CX_0139]